Valine, leucine and isoleucine biosynthesis in Methylocystis bryophila
Subsystem of mbry_drift_model_from_modelseed (xinlia/BuildGEM), a genome-scale metabolic model of Methylocystis bryophila. It holds 12 reactions and 10 genes.
The model file names no subsystems; reactions are grouped by the subsystem or pathway that their identifiers have in BiGG, VMH, KEGG or MetaCyc, so a group may be only a fragment of its pathway.

1. (R)-2,3-Dihydroxy-3-methylpentanoate:NADP+ oxidoreductase (isomerizing) (rxn03435_c0), EC 1.1.1.86
   NADP + 2,3-Dihydroxy-3-methylvalerate <-> NADPH + H+ + (R)-3-Hydroxy-3-methyl-2-oxopentanoate  (cytosol)
   Genes: BDV37392.1

2. L-Valine:pyruvate aminotransferase (rxn00904_c0), EC 2.6.1.66
   Pyruvate + L-Valine <-> L-Alanine + 3-Methyl-2-oxobutanoate  (cytosol)
   Genes: BDV39185.1

3. acetyl-CoA:3-methyl-2-oxobutanoate C-acetyltransferase (thioester-hydrolysing, carboxymethyl-forming) (rxn00902_c0), EC 2.3.3.13, 4.1.3.12
   H2O + Acetyl-CoA + 3-Methyl-2-oxobutanoate -> CoA + H+ + 2-Isopropylmalate  (cytosol)
   Genes: BDV40260.1

4. 2-Isopropylmalate hydro-lyase (rxn02789_c0), EC 4.2.1.33
   2-Isopropylmalate <-> H2O + 2-Isopropylmaleate  (cytosol)
   Genes: (BDV37857.1 and BDV37366.1) or BDV37857.1 or BDV37366.1

5. 3-Isopropylmalate hydro-lyase (rxn02811_c0), EC 4.2.1.33
   3-Isopropylmalate <-> H2O + 2-Isopropylmaleate  (cytosol)
   Genes: (BDV37857.1 and BDV37366.1) or BDV37857.1 or BDV37366.1

6. 3-Isopropylmalate:NAD+ oxidoreductase (rxn03062_c0), EC 1.1.1.85
   NAD + 3-Isopropylmalate <-> NADH + H+ + 2-isopropyl-3-oxosuccinate  (cytosol)
   Genes: BDV37784.1

7. 2-Oxo-4-methyl-3-carboxypentanoate decarboxylation (rxn01208_c0)
   H+ + 2-isopropyl-3-oxosuccinate -> CO2 + 4MOP  (cytosol)

8. (R)-2,3-Dihydroxy-3-methylpentanoate hydro-lyase (rxn03437_c0), EC 4.2.1.9
   2,3-Dihydroxy-3-methylvalerate -> H2O + 3MOP  (cytosol)
   Genes: BDV38726.1

9. (2R,3S)-3-methylmalate:NAD+ oxidoreductase (rxn00735_c0), EC 1.1.1.85
   NADH + CO2 + 2-Oxobutyrate <-> NAD + D-erythro-3-Methylmalate  (cytosol)
   Genes: BDV37784.1

10. (R)-2,3-Dihydroxy-3-methylbutanoate:NADP+ oxidoreductase (isomerizing) (rxn03068_c0), EC 1.1.1.86
   NADP + 2,3-Dihydroxy-isovalerate <-> NADPH + H+ + 2-Oxo-3-hydroxyisovalerate  (cytosol)
   Genes: BDV37392.1

11. rxn05109 (rxn05109_c0), EC 2.3.1.182
   H2O + Pyruvate + Acetyl-CoA -> CoA + H+ + D-Citramalate  (cytosol)
   Genes: BDV38954.1

12. pyruvate:2-oxobutanoate acetaldehydetransferase (decarboxylating) (rxn08043_c0), EC 2.2.1.6
   Pyruvate + H+ + 2-Oxobutyrate -> CO2 + 2-Aceto-2-hydroxybutanoate  (cytosol)
   Genes: BDV39274.1 or BDV39272.1